One subsystem of AGORA2 Acinetobacter baumannii AB 2008 15 34 7, a genome-scale metabolic model of Acinetobacter baumannii AB 2008 15 34 7, version 2.01: 3 reactions and 2 genes.

1. nitrate reductase NADH, EC 1.7.1.1
   proton + Nicotinamide adenine dinucleotide - reduced + Nitrate -> Water + Nicotinamide adenine dinucleotide + Nitrite  (cytosol)
   Genes: 1221255.3.1934_34.peg

2. nitrate reductase NADPH, EC 1.7.1.3
   proton + Nicotinamide adenine dinucleotide phosphate - reduced + Nitrate -> Water + Nicotinamide adenine dinucleotide phosphate + Nitrite  (cytosol)
   Genes: 1221255.3.1934_34.peg

3. Ureidoglycolate hydrolase, EC 3.5.3.19
   Water + 2 proton + (-)-Ureidoglycolate -> Carbon dioxide + glyoxylate + 2 Ammonium  (cytosol)
   Genes: B751_RS0117975

Subsystem: Nitrogen metabolism